Biosynthesis of various plant secondary metabolites - Shigella flexneri 8401 (serotype 5b)
KEGG pathway sfv00999
Organism: Shigella flexneri 8401 (serotype 5b) (Prokaryotes > Bacteria > Enterobacteria > Shigella)
Projected from a reference pathway through KEGG orthologs, so not all of it need apply to this organism.
Class: Metabolism > Biosynthesis of other secondary metabolites

Reactions:
L-Methionine => S-Adenosyl-L-methionine. Orthophosphate + Diphosphate + S-Adenosyl-L-methionine <=> ATP + L-Methionine + H2O (R00177, EC 2.5.1.6). Catalysed by S-adenosylmethionine synthetase: metK (SFV_2996).
cis-beta-D-Glucosyl-2-hydroxycinnamate => cis-2-Hydroxycinnamate. cis-beta-D-Glucosyl-2-hydroxycinnamate + H2O <=> cis-2-Hydroxycinnamate + D-Glucose (R04998, EC 3.2.1.21). Catalysed by beta-glucosidase: bglX (SFV_2208).
3-Dehydroshikimate => 3,5-Dehydroshikimate. 3-Dehydroshikimate + NADP+ <=> 3,5-Dehydroshikimate + NADPH + H+ (R12885, EC 1.1.1.25). Catalysed by shikimate dehydrogenase: aroE (SFV_3302).
